SYN (opencobra/COBRA.papers): Transport, extracellular (part 4 of 5)
Organism: Homo sapiens
648 reactions and 221 genes.

- D-Aspartate [cytosol] ⇌ D-Aspartate [extracellular space]. D-Aspartate Transport, Extracellular, no gene assigned. D-aspartate may exit by diffusion or require specific transporters.
- H2O [cytosol] + ATP [cytosol] + Sodium [cytosol] + Potassium [extracellular space] → H+ [cytosol] + ADP [cytosol] + Orthophosphate [cytosol] + Sodium [extracellular space] + Potassium [cytosol]. Na+/K+ Exchanging ATPase (EC 3.6.3.9), encoded by (ATP1B1 and ATP1A3) or (ATP1A2 and ATP1B4) or (ATP1B3 and ATP1A1) or (ATP1B1 and ATP1A4) or (ATP1B2 and ATP1A3) or (ATP1B2 and ATP1A1) or (ATP1B2 and ATP1A2) or (ATP1B1 and ATP1A1) or (ATP1B4 and ATP1A1) or (ATP1A4 and ATP1B4) or (ATP1B1 and ATP1A2). PMID 10456317, 8833915, 9159180. AMF TDV (8/25/2005, stoichiometry changed)
- H+ [extracellular space] + 3 Sodium [extracellular space] + Potassium [cytosol] + L-Aspartate [extracellular space] → H+ [cytosol] + 3 Sodium [cytosol] + L-Aspartate [cytosol] + Potassium [extracellular space]. L-Aspartate Transport via Na, H Symport And K Antiport, encoded by SLC1A6 or SLC1A1 or SLC1A3 or SLC1A2 or SLC1A7. PMID 14530974. SAB  see Kanai and Hediger 2003
- 4 Sodium [cytosol] + Potassium [extracellular space] + Calcium [extracellular space] ⇌ 4 Sodium [extracellular space] + Potassium [cytosol] + Calcium [cytosol]. Na+/Ca2+-K+ Antiport, encoded by SLC24A4 or SLC24A3 or SLC24A1 or SLC24A4 or SLC24A2 or SLC24A4. PMID 10484410, 10662833, 11294880, 12379639, 14770312, 9478004.
- H2O [cytosol] + ATP [cytosol] + Calcium [cytosol] → ADP [cytosol] + Orthophosphate [cytosol] + H+ [extracellular space] + Calcium [extracellular space]. Ca ATPase (EC 3.6.3.6), encoded by ATP2B3 or ATP2B2 or ATP2B1 or ATP2B4. PMID 7876199, 8396145. plasma membrane version (SR and ER versions also exist) stoichiometry actually varies (number of Ca/ATP transported). See PMID: 7876199 NJ
- 3 Sodium [extracellular space] + Calcium [cytosol] ⇌ 3 Sodium [cytosol] + Calcium [extracellular space]. Calcium / Sodium Antiporter (1:3), Reversible (EC 3.6.3.6), encoded by SLC8A3 or SLC8A3 or SLC8A3 or SLC8A1 or SLC8A3 or SLC8A3 or SLC8A2 or SLC8A3. PMID 12406570, 2484986.
- 4 Sodium [cytosol] + Ammonium [extracellular space] + Calcium [extracellular space] ⇌ Ammonium [cytosol] + 4 Sodium [extracellular space] + Calcium [cytosol]. Na+/Ca2+-NH4+ Antiport, encoded by SLC24A1 or SLC24A2. PMID 10484410, 10662833, 11294880, 12379639, 14770312, 9478004.
- Calcium [extracellular space] ⇌ Calcium [cytosol]. Calcium (Ca+2) Transport via Diffusion (Extracellular to Cytosol) (EC 3.6.3.8), no gene assigned. PMID 21749716. taken from RBC model
- H+ [cytosol] + Potassium [extracellular space] ⇌ H+ [extracellular space] + Potassium [cytosol]. K Transport, no gene assigned.
- Potassium [cytosol] → Potassium [extracellular space]. Transport of Potassium, encoded by (KCNJ8 and ABCC8) or (KCNJ8 and ABCC9) or (KCNJ11 and ABCC8) or (KCNJ11 and ABCC9). PMID 8584017.
- Serotonin [extracellular space] ⇌ Serotonin [cytosol]. Serotonin Uniport, encoded by SLC22A1 or SLC22A2 or SLC22A2. PMID 12883891. SAB electrogenic, Na indepdendent & rev NJ
- H+ [extracellular space] + Serotonin [extracellular space] ⇌ H+ [cytosol] + Serotonin [cytosol]. Serotonin Transport by Ent4, encoded by SLC29A4.
- 2 Sodium [extracellular space] + Norepinephrine [extracellular space] ⇌ 2 Sodium [cytosol] + Norepinephrine [cytosol]. Transport of Norepinephrine  via Sodium Symport (1:2), Reversible, encoded by SLC6A2 or SLC6A3. PMID 12719981.
- Norepinephrine [extracellular space] ⇌ Norepinephrine [cytosol]. Transport of Norepinephrine via Uniport, encoded by SLC22A3 or SLC22A2 or SLC22A2 or SLC22A1. PMID 12883891. SAB electrogenic, Na indepdendent & rev NJ
- Adenine [extracellular space] ⇌ Adenine [cytosol]. Adenine Reversible Transport, Cytosol, encoded by SLC29A2. PMID 12006583, 12838422.
- Adenosine [extracellular space] ⇌ Adenosine [cytosol]. Adenosine Faciliated Transport in Cytosol, encoded by SLC29A2 or SLC29A1. PMID 10722669, 12838422.
- H+ [extracellular space] + Adenosine [extracellular space] ⇌ H+ [cytosol] + Adenosine [cytosol]. Adenosine Transport Cnt3, encoded by SLC28A3 or SLC29A4.
- L-Ascorbate [extracellular space] ⇌ L-Ascorbate [cytosol]. L-Ascorbate Transport via Facilitated Diffusion, no gene assigned. PMID 15705056, 3715892.
- Sodium [extracellular space] + L-Ascorbate [extracellular space] ⇌ Sodium [cytosol] + L-Ascorbate [cytosol]. L-Ascorbate Transport via Proton Symport, encoded by SLC23A2 or SLC23A1 or SLC23A2 or SLC23A1. PMID 10471399, 10556483, 10556521, 10631088, 15705056.
- 2 H+ [extracellular space] + L-Cysteinylglycine [extracellular space] → 2 H+ [cytosol] + L-Cysteinylglycine [cytosol]. Cys-Gly Transport in via Proton Symport, encoded by SLC15A2. PMID 12905028.
- Choline [extracellular space] ⇌ Choline [cytosol]. Choline Uniport, encoded by SLC22A2 or SLC22A5 or SLC22A2. PMID 12883891. SAB electrogenic, Na indepdendent & rev
- 2 Sodium [extracellular space] + Citrate [extracellular space] ⇌ 2 Sodium [cytosol] + Citrate [cytosol]. Citrate Transport via Sodium Symport, encoded by SLC13A2. PMID 8946005, 8967342.
- H+ [extracellular space] + Citrate [extracellular space] ⇌ H+ [cytosol] + Citrate [cytosol]. Active Transport, no gene assigned. PMID 10049700, 10574970, 11389679, 11557028, 11564694, 12824232, 12930836, 14574404, 16288981, 911815.
- Carbon Monoxide [cytosol] ⇌ Carbon Monoxide [extracellular space]. Transporter of Carbon Monoxide via Diffusion, no gene assigned.
- 2-Deoxyadenosine [extracellular space] ⇌ 2-Deoxyadenosine [cytosol]. Deoxyadenosine Transport via Diffusion, encoded by SLC29A2. PMID 10899995.
- Diglyceride [extracellular space] ⇌ Diglyceride [cytosol]. Diacylglycerol Transport, no gene assigned.
- Deoxyguanosine [extracellular space] ⇌ Deoxyguanosine [cytosol]. Deoyguanosine Transport via Diffusion, encoded by SLC29A2. PMID 10899995.
- Dopamine 3-O-Sulfate [cytosol] → Dopamine 3-O-Sulfate [extracellular space]. Transport of Dopamine 3-0-Sulfate (Diffusion), no gene assigned. SAB excretion of dopamine sulfate
- D-Fructose [extracellular space] ⇌ D-Fructose [cytosol]. Transport of D-Fructose via Uniport, encoded by SLC2A8 or SLC2A2 or SLC2A7 or SLC2A5 or SLC2A11. PMID 10821868, 10860996, 11583593, 11780753, 11882499, 12135767, 12750891, 15033637, 1634504, 1695905, 1701966, 2182619, 3399500, 8419132, 9770484.
- Sodium [extracellular space] + D-Fructose [extracellular space] ⇌ Sodium [cytosol] + D-Fructose [cytosol]. D-Fructose Transport via Sodium Symport, encoded by SLC5A10 or SLC5A9. PMID 12748858, 15607332.
- D-Galactose [extracellular space] ⇌ D-Galactose [cytosol]. Galactose Transport (Uniport), encoded by SLC2A8 or SLC2A1 or SLC2A3 or SLC2A2 or SLC2A10. PMID 10421229, 10821868, 10860996, 11247674, 11592815, 11882499, 12135767, 12750891, 1701966, 2182619, 3103217, 3170580, 3399500, 3839598, 7926364, 8504756, 9230074, 9770484.
- Sodium [extracellular space] + D-Galactose [extracellular space] ⇌ Sodium [cytosol] + D-Galactose [cytosol]. Galactose Transport via Sodium Symport, encoded by SLC5A2 or SLC5A9 or SLC5A10. PMID 12748858, 15607332.
- D-Glucose [endoplasmic reticulum] → D-Glucose [extracellular space]. Glucose Transport via Membrane Vesicle, no gene assigned. PMID 11882499.
- D-Glucose [extracellular space] ⇌ D-Glucose [cytosol]. Glucose Transport (Uniport), encoded by SLC2A11 or SLC2A4 or SLC2A9 or SLC2A12 or SLC2A1 or SLC2A6 or SLC2A8 or SLC2A2 or SLC2A7 or SLC2A9 or SLC2A14 or SLC2A3 or SLC2A10. PMID 10421229, 10821868, 10860667, 10860996, 10970791, 11247674, 11583593, 11592815, 11780753, 11832379, 11882499, 12135767, 12483288, 12504846, 12750891, 12914765, 14739288, 15033637, 1701966, 2182619, 2656669, 3103217, 3170580, 3399500, 3839598, 7926364, 8504756, 9230074, 9770484.
- Sodium [extracellular space] + D-Glucose [extracellular space] ⇌ Sodium [cytosol] + D-Glucose [cytosol]. Glucose Transport via Sodium Symport, encoded by SLC5A11 or SLC5A3 or SLC5A2 or SLC5A10 or SLC5A12 or SLC5A9. PMID 11133510, 12436245, 12748858, 1372904, 1415574, 15546855, 7537337, 7789985, 8282810.
- (S)-Glycerate [cytosol] → (S)-Glycerate [extracellular space]. Secretion of L-Glycerate, no gene assigned. PMID 9604805.
- Guanosine [extracellular space] ⇌ Guanosine [cytosol]. Guanosine Faciliated Transport in Cytosol, encoded by SLC29A2 or SLC29A1. PMID 10722669, 12838422.
- Hydrogen Peroxide [extracellular space] ⇌ Hydrogen Peroxide [cytosol]. Hydrogen Peroxide Transport via Diffusion, no gene assigned. PMID 2989289.
- Inosine [extracellular space] ⇌ Inosine [cytosol]. Transport of Inosine (Diffusion), encoded by SLC29A2 or SLC29A1. PMID 10722669, 12838422.
- H+ [extracellular space] + Myo-Inositol [extracellular space] ⇌ H+ [cytosol] + Myo-Inositol [cytosol]. Transport of Inositol via Proton Symport, encoded by SLC2A13. PMID 11500374, 12750891.
- Sodium [extracellular space] + Myo-Inositol [extracellular space] ⇌ Sodium [cytosol] + Myo-Inositol [cytosol]. Transport of Inositol via Sodium Symport, encoded by SLC5A3. PMID 12748858, 1372904, 15546855, 7537337, 7789985.
- 2 Sodium [extracellular space] + Myo-Inositol [extracellular space] ⇌ 2 Sodium [cytosol] + Myo-Inositol [cytosol]. Inositol Transport via Sodium Symport, encoded by SLC5A11. PMID 12039040, 12133831.
- 1-Acyl-Sn-Glycero-3-Phosphocholine [extracellular space] ⇌ 1-Acyl-Sn-Glycero-3-Phosphocholine [cytosol]. Lysophosphatidylcholine Transport, no gene assigned. PMID 9430701.
- D-Mannose [extracellular space] ⇌ D-Mannose [cytosol]. Mannose Transport (Uniport), encoded by SLC2A1 or SLC2A3 or SLC2A2. PMID 11882499, 12135767, 12750891, 1701966, 2182619, 3103217, 3399500, 3839598, 7926364, 9770484.
- Sodium [extracellular space] + D-Mannose [extracellular space] ⇌ Sodium [cytosol] + D-Mannose [cytosol]. D-Mannose Transport via Sodium Symport, encoded by SLC5A10 or SLC5A9. PMID 12748858, 15607332.
- Sodium [cytosol] + Ammonium [extracellular space] ⇌ Ammonium [cytosol] + Sodium [extracellular space]. Sodium/Ammonium Proton Antiporter, encoded by SLC9A1 or SLC9A3 or SLC9A2. PMID 10444453, 12845533, 2536298, 2581505, 7631746, 8199403, 8595899.
- Nitric Oxide [extracellular space] ⇌ Nitric Oxide [cytosol]. Transport of Nitric Oxide (Diffusion), no gene assigned. IT (06-16-04)
- Superoxide [cytosol] ⇌ Superoxide [extracellular space]. Transport of peroxide Anion via Diffusion, Extracellular, no gene assigned. PMID 12939409.
- Octanoate (N-C8:0) [extracellular space] ⇌ Octanoate (N-C8:0) [cytosol]. Octanoate Transport via Diffusion, no gene assigned.
- H2O [cytosol] + ATP [cytosol] + Phosphatidylcholine [cytosol] → H+ [cytosol] + ADP [cytosol] + Orthophosphate [cytosol] + Phosphatidylcholine [extracellular space]. Phosphatidylcholine Transporter, encoded by ABCB4 or ABCB4 or ABCB4 or ABCA1. PMID 11826283, 7912658. for PC secretion into bile NJ
- H2O [cytosol] + ATP [cytosol] + Phosphatidylethanolamine [extracellular space] → H+ [cytosol] + ADP [cytosol] + Orthophosphate [cytosol] + Phosphatidylethanolamine [cytosol]. Phosphatidylethanolamine Flippase (EC 3.6.3.1), encoded by ATP8A1 or ATP10A or ABCB4. PMID 10198212, 10856717, 11353404. See PMID: 10856717 - flippase activity NJ
- Phosphatidylethanolamine [extracellular space] ⇌ Phosphatidylethanolamine [cytosol]. Phosphatidylethanolamine Transport, no gene assigned. PMID 11591435, 12814641, 15599942, 1679347, 7487879, 8188243.
- R Total 2 Position [extracellular space] ⇌ R Total 2 Position [cytosol]. Rtotal2 Transport, no gene assigned. PMID 14598172.
- Sarcosine [extracellular space] → Sarcosine [cytosol]. Transport of Sarcosine, no gene assigned. PMID 5096515.
- 2 Sodium [extracellular space] + Succinate [extracellular space] ⇌ 2 Sodium [cytosol] + Succinate [cytosol]. Succinate Transport via Sodium Symport, encoded by SLC13A2. PMID 8946005, 8967342.
- H2O [cytosol] + 5,6,7,8-Tetrahydrofolate [extracellular space] ⇌ H2O [extracellular space] + 5,6,7,8-Tetrahydrofolate [cytosol]. Tetrahydrofolate Transport via Anion Antiport, encoded by SLC19A1 or SLC19A1. PMID 11375437, 14770311.
- Thymidine [extracellular space] → Thymidine [cytosol]. Thymd Transport, encoded by SLC29A2 or SLC29A1. PMID 10722669, 12838422, 9693094.
- Thymine [extracellular space] ⇌ Thymine [cytosol]. Thymine Reversible Transport via Faciliated Diffusion, encoded by SLC29A2. PMID 12006583, 12838422.
- Uracil [extracellular space] ⇌ Uracil [cytosol]. Uracil Transport via Faciliated Diffusion, encoded by SLC29A2. PMID 12006583, 12838422.
- Cholesterol Ester [extracellular space] ⇌ Cholesterol Ester [cytosol]. Cholesterol Ester Transporter, no gene assigned. PMID 12840657.
- (24S)-7Alpha,24-Dihydroxycholesterol [cytosol] ⇌ (24S)-7Alpha,24-Dihydroxycholesterol [extracellular space]. 24 Trihydroxy Cholesterol Transport, no gene assigned. unknown mechanism NJ
- 7Alpha,27-Dihydroxycholesterol [cytosol] ⇌ 7Alpha,27-Dihydroxycholesterol [extracellular space]. 27 Trihydroxy Cholesterol Transport, no gene assigned. unknown mechanism NJ
- ATP [cytosol] ⇌ ATP [extracellular space]. ATP Exporter (ATP-E) Tcdb:9.A.6.1.1, no gene assigned. PMID 10913128, 11147574, 11557556, 12269403, 14613890, 15210701, 15958381, 17124168, 179827, 18697206, 3031070, 3244197, 9305892.
- Orthophosphate [cytosol] → Orthophosphate [extracellular space]. Facilitated Diffusion, no gene assigned. PMID 10938543, 11493685, 12713833, 12747791, 14640555, 17259996, 17504134, 17826101, 7011879, 7672338.
- Reduced Glutathione [cytosol] → Reduced Glutathione [extracellular space]. Utilized Transport, no gene assigned. PMID 15845416.
- Bilirubin [extracellular space] → Bilirubin [cytosol]. Utilized Transport, no gene assigned. PMID 11023036, 12739169, 12856180, 12883891, 1554704, 18021224, 4553030, 793184, 8725559, 8781017.
- H2O [cytosol] + ATP [cytosol] + Reduced Glutathione [cytosol] → H+ [cytosol] + ADP [cytosol] + Orthophosphate [cytosol] + Reduced Glutathione [extracellular space]. ATP-Binding Cassette (ABC) Tcdb:3.A.1.208.15 (EC 2.3.1.86), encoded by ABCC5. PMID 16858612.
- 1.5 Sodium [extracellular space] + Orthophosphate [extracellular space] ⇌ Orthophosphate [cytosol] + 1.5 Sodium [cytosol]. Phosphate Transport In/Out via Na+ Symporter, encoded by SLC20A1 or SLC20A2. PMID 12759754.
- H2O [cytosol] + ATP [cytosol] + 2 Sodium [extracellular space] + L-Ascorbate [extracellular space] → H+ [cytosol] + ADP [cytosol] + Orthophosphate [cytosol] + 2 Sodium [cytosol] + L-Ascorbate [cytosol]. Transport of L-Ascorbate by Svct1 Or Svct2 Transporter, encoded by SLC23A1 or SLC23A2. PMID 18094143, 11396616, 17222174. SVCT1 and SVCT2 differ in their tissue distribution, SVCT1 is more ubiquitously expressed, where as SVCT1 is confined to intestine, liver and kidney. The Na+ symport transport is energized by Na+/K+ ATPase, therefore its a secondary active transport ( G.F.M. Ball (2006) Vitamins their role in the human body, Blackwell publishing, chapter 19, page 395-398). Vitamin C is absorbed only in ascorbate form, can be oxidized into dehydroascorbate, and can then enter the blood stream (Sareen S. Gropper, Jack L. Smith, James L. Groff (2009) Advanced nutrition and human metabolism, Wadsworth cengage lear
- Phosphatidylcholine [cytosol] → Phosphatidylcholine [extracellular space]. Transport of Phosphatidylcholine, no gene assigned. transported in chylomicrons into lymph
- H2O + Cholesterol Ester → H+ + Cholesterol + R Total in the extracellular space. Hydrolysis of Cholesterol Ester by Cholesterol Esterase (EC 3.1.1.13), encoded by LIPA.
- R Total [extracellular space] ⇌ R Total [cytosol]. Rtotal Transport, no gene assigned. PMID 14598172.
- Cholesterol [extracellular space] ⇌ Cholesterol [cytosol]. Vesicular Transport, no gene assigned. PMID 10772724, 12856181.
- H2O [cytosol] + ATP [cytosol] + Cholesterol [cytosol] → H+ [cytosol] + ADP [cytosol] + Orthophosphate [cytosol] + Cholesterol [extracellular space]. Cholesterol Efflux (ATP Depedent), encoded by ABCA1 or (ABCG5 and ABCG8). PMID 10655069, 12600718.
- H+ [extracellular space] + Iron (Fe2+) [extracellular space] → H+ [cytosol] + Iron (Fe2+) [cytosol]. Uptake of Food Iron by Dmt1 Transporter, encoded by SLC11A2.
- Glycerol [extracellular space] ⇌ Glycerol [cytosol]. Difussion of Glycerol Accross the Brush Border Membrane, no gene assigned.
- H2O [extracellular space] + Glycerol [extracellular space] ⇌ H2O [cytosol] + Glycerol [cytosol]. Water And Glycerol Transport by Aqp, encoded by AQP3 or AQP7 or AQP9 or AQP10.
- Protoheme [cytosol] → Protoheme [extracellular space]. Release of Heme into the Blood, encoded by SLC46A1 or FLVCR1. PMID 16865768. feline leukemia virus subgroup receptor c is responsible for heme transport into the protal blood.
- Putrescine [extracellular space] ⇌ Putrescine [cytosol]. Diffusion of Putriscine into the Endothelial Cells, no gene assigned. PMID 9505881, 11564949. putriscine uptake by the cells via passive diffusion, reported to be more rapid at the basolateral side.
- H+ + ATP + Pantetheine 4-Phosphate → Diphosphate + Dephospho Coenzyme A in the extracellular space. Phosphopantetheine Adenylyltransferase, Extracellular (EC 2.7.7.3), no gene assigned.
- Spermine [extracellular space] ⇌ Spermine [cytosol]. Absorption for Spermine Across the Basolateral Side, encoded by SLC22A1. PMID 11564949. polyamines are taken up by diffusion process, although specific carriers and para-cellular transport has also been documented.
- 3-(4-Hydroxyphenyl)Pyruvate [extracellular space] ⇌ 3-(4-Hydroxyphenyl)Pyruvate [cytosol]. Transport of 3- (4-Hydroxyphenyl)Pyruvate, no gene assigned.
- 3-Methyl-2-Oxobutanoate [extracellular space] ⇌ 3-Methyl-2-Oxobutanoate [cytosol]. Transport of 3-Methyl-2-Oxobutanoate, no gene assigned.
- 3-Methyl-2-Oxopentanoate [extracellular space] ⇌ 3-Methyl-2-Oxopentanoate [cytosol]. Transport of 3-Methyl-2-Oxopentanoate, no gene assigned.
- 4-Methyl-2-Oxopentanoate [extracellular space] ⇌ 4-Methyl-2-Oxopentanoate [cytosol]. Transport of 4-Methyl-2-Oxopentanoate, no gene assigned.
- 5-Methylthioadenosine [extracellular space] ⇌ 5-Methylthioadenosine [cytosol]. Transport of 5-S-Methyl-5-Thioadenosine, no gene assigned.
- 2 Sodium [extracellular space] + 5-Oxoprolinate [extracellular space] ⇌ 2 Sodium [cytosol] + 5-Oxoprolinate [cytosol]. Transport of 5-Oxoprolinate, no gene assigned.
- (S)-Malate [extracellular space] ⇌ (S)-Malate [cytosol]. Transport of L-Malate, no gene assigned.
- Sodium [extracellular space] + D-Glyceraldehyde [extracellular space] ⇌ Sodium [cytosol] + D-Glyceraldehyde [cytosol]. Transport of Glyceraldehyde, no gene assigned.
- Guanidinoacetic Acid [extracellular space] ⇌ Guanidinoacetic Acid [cytosol]. Transport of Guanidinoacetic Acid, no gene assigned.
- Creatinine [extracellular space] ⇌ Creatinine [cytosol]. Transport of Creatinine, no gene assigned.
- Kynurenic Acid [extracellular space] ⇌ Kynurenic Acid [cytosol]. Transport of Kynurenic Acid, no gene assigned.
- N,N-Dimethylglycine [extracellular space] ⇌ N,N-Dimethylglycine [cytosol]. Transport of Dimethylglycine, no gene assigned.
- Ethanolamine Phosphate [extracellular space] ⇌ Ethanolamine Phosphate [cytosol]. Transport of Ethanolamine Phosphate, no gene assigned.
- Fumarate [extracellular space] ⇌ Fumarate [cytosol]. Transport of Fumarate, no gene assigned.
- L-2-Aminoadipate [extracellular space] ⇌ L-2-Aminoadipate [cytosol]. Transport of L-2-Aminoadipate, no gene assigned.
- Xanthylic Acid [extracellular space] ⇌ Xanthylic Acid [cytosol]. Transport of XMP, no gene assigned.
- Xanthosine [extracellular space] ⇌ Xanthosine [cytosol]. Transport of Xanthosine, no gene assigned.
- H2O [cytosol] + ATP [cytosol] + 3,5-Cyclic Guanosine Monophosphate [cytosol] → H+ [cytosol] + ADP [cytosol] + Orthophosphate [cytosol] + 3,5-Cyclic Guanosine Monophosphate [extracellular space]. CGMP Transport (ATP-Dependent), encoded by ABCC4 or ABCC5 or ABCC5 or ABCC11. PMID 11447229, 12637526, 12835412, 14507663, 15631998.
- L-Arginosuccinic Acid [cytosol] → L-Arginosuccinic Acid [extracellular space]. Transport of L-Arginosuccinic Acid, no gene assigned.
- Sodium [cytosol] + O-Propanoylcarnitine [cytosol] → Sodium [extracellular space] + O-Propanoylcarnitine [extracellular space]. Transport of O-Propanoylcarnitine, encoded by SLC22A5.
- O-Propanoylcarnitine [cytosol] ⇌ O-Propanoylcarnitine [extracellular space]. Transport of O-Propanoylcarnitine, Sodium Symport, no gene assigned. acylarnitine transport by diffusion
- Phosphocreatine [cytosol] ⇌ Phosphocreatine [extracellular space]. Transport of Creatine Phosphate, Extracellular (Assumed Diffusion), no gene assigned.
- 3-Methyl-Thio-Propionate [cytosol] → 3-Methyl-Thio-Propionate [extracellular space]. Secretion of 3-Methyl-Thio-Propionate, no gene assigned. PMID 3899101, 3085650, 1770796, 3689352. the evidence indicates that only vline, isoleucine, aspartate, and methionine are catabolized by skeletal muscle to provide carbon precursors for glutamate/glutamine and alanine. Knowledge of methionine metabolism in muscle is rather scanty. However, there is rather strong evidence that methionine is metabolied at least in part by a pathway independent of S-adenosylmethionine. This pathway involves first a transamination catalysed by the branched-chain amino acid amino transferases followed by oxidative decarboxylation by the branched-chain alpha-oxo-acid dehydrogenase. the reaminder of this p
- Glycerol 2-Phosphate ⇌ Glycerol 3-Phosphate in the cytosol. Formation of Glycerol-3-Phosphate (EC 3.1.1.4), no gene assigned. PMID 182119, 3829393. It seems likely that glycerol 1:2-cyclic phosphate has not previously been reported as a metabolic product of glycerylphosphorylcholine and glycerylphosphorylethanolamine decomposition because of its extreme acid-lability. This means that it is quickly hydrolysed in acid protein-denaturing agents, such as trichloroacetic acid. In addition, we have established that in tissues there is an Mg2+-dependent phosphodiesterase that can rapidly open the ring and produce glycerophosphate.
- H+ [cytosol] + Phenyllactate [cytosol] ⇌ H+ [extracellular space] + Phenyllactate [extracellular space]. Transport of Phenyl Lactate, no gene assigned. similar transport mechanism as pyruvate is assumed. No evidence for such reaction
- 21-Hydroxypregnenolone [cytosol] ⇌ 21-Hydroxypregnenolone [extracellular space]. Transport of 21-Hydroxypregnenolone, Diffusion, no gene assigned. no evidence for such reaction, similartransport mechanism as cholesterol is assumed.
- H+ [cytosol] + 3-(4-Hydroxyphenyl)Lactate [cytosol] ⇌ H+ [extracellular space] + 3-(4-Hydroxyphenyl)Lactate [extracellular space]. Transport of 3- (4-Hydroxyphenyl)Lactate, no gene assigned. similar transportmechanism as pyruvate is assumed. No evidence for such reaction
- 3-Hydroxy-2-Methylpropanoate [cytosol] ⇌ 3-Hydroxy-2-Methylpropanoate [extracellular space]. Transport of 3-Hydroxy-2-Methylpropanoate, Diffusion, no gene assigned. no evidence for such reaction,diffusion is assumed.
- 3-Hydroxypropionate [cytosol] ⇌ 3-Hydroxypropionate [extracellular space]. Transpot of 3-Hydroxypropionate, no gene assigned. no evidence for such reaction,diffusion is assumed.
- 3-Methoxytyramine [cytosol] ⇌ 3-Methoxytyramine [extracellular space]. Transport of 3-Methoxytyramine, Diffusion, no gene assigned. no evidence for such reaction,diffusion is assumed.
- 3-Ureidoisobutyrate [cytosol] ⇌ 3-Ureidoisobutyrate [extracellular space]. Transport of 3-Ureidoisobutyrate, Diffusion, no gene assigned. no evidence for such reaction,diffusion is assumed.
- 4-Acetamidobutanoate [extracellular space] ⇌ 4-Acetamidobutanoate [cytosol]. Diffusion of 4-Acetamidobutanoate, no gene assigned. no evidence for such reaction, diffusion assumed.
- Sodium [cytosol] + 5,6-Dihydrothymine [cytosol] ⇌ Sodium [extracellular space] + 5,6-Dihydrothymine [extracellular space]. Transport of 5, 6-Dihydrothymine, Sodium Symport, no gene assigned. no evidence for such reaction, transport mechanism similar to thymine is assumed.
- 5,6-Dihydrothymine [cytosol] ⇌ 5,6-Dihydrothymine [extracellular space]. Transport of 5, 6-Dihydrothymine, Diffusion, no gene assigned. no evidence for such reaction,diffusion is assumed.
- N-Acetyl-L-Glutamate [cytosol] ⇌ N-Acetyl-L-Glutamate [extracellular space]. Transport of N-Acetyl-L-Glutamate, Diffusion, no gene assigned. no evidence for such reaction,diffusion is assumed.
- 2-Hydroxyadipic Acid [cytosol] ⇌ 2-Hydroxyadipic Acid [extracellular space]. Secretion of 2-Hydroxyadipic Acid, no gene assigned. no evidence for such reaction,diffusion is assumed.
- Sodium [cytosol] + N-Acetylmethionine [cytosol] ⇌ Sodium [extracellular space] + N-Acetylmethionine [extracellular space]. Transport of N-Acetylmethionine, Extracellular, encoded by SLC13A3. PMID 15337171, 21554324. Transport of N-acetylaspartate via murine sodium/dicarboxylate cotransporter NaDC3 and expression of this transporter and aspartoacylase II in ocular tissues in mouse.
- H2O [cytosol] + ATP [cytosol] + Deoxycholate [cytosol] → H+ [cytosol] + ADP [cytosol] + Orthophosphate [cytosol] + Deoxycholate [extracellular space]. Transport of Deoxycholate, encoded by ABCB11 or ABCC3 or ABCC11. ABC transport for bile acids
- 6-Oxo-Prostaglandin F1Alpha [endoplasmic reticulum] ⇌ 6-Oxo-Prostaglandin F1Alpha [cytosol]. Transport of 6-Oxo-Prostaglandin F1Alpha, Intracellular, no gene assigned. no evidence for such reaction,diffusion is assumed.
- Galactitol [cytosol] ⇌ Galactitol [extracellular space]. Transport of Galactitol, no gene assigned. no evidence for such reaction,diffusion is assumed.
- D-Glycerate [cytosol] ⇌ D-Glycerate [extracellular space]. Transport of D-Glycerate, Diffusion, no gene assigned. PMID 9776. no evidence for such reaction, transport mechanism similar to glycerol is assumed. Glycerol appeared to be transported by two mechanisms: (i) by facilitated diffusion with permeability depending on glycerol concentration, and (ii) by an unspecific pathway, presumably representing the diffusion of individual glycerol molecules through the membrane with permeability independent of glycerol concentration.
- 2 H+ [cytosol] + Glycerol 2-Phosphate [cytosol] ⇌ 2 H+ [extracellular space] + Glycerol 2-Phosphate [extracellular space]. Transport of Glycerol-2-Phosphate, no gene assigned. no evidence found for such transport. Glycerol-2-phosphate is a charged molecule, so proton symport is suggested
- Glycolate [cytosol] ⇌ Glycolate [extracellular space]. Diffusion of Glycolate, no gene assigned. Glycolic acid (or hydroxyacetic acid) is the smallest alpha-hydroxy acid (AHA). In its pure form, glycolic acid is a colorless crystalline solid. Due to its excellent capability to penetrate skin, glycolic acid finds applications in skin care products, most often as a chemical peel. Glycolic acid is also used for tattoo removal. (HMDB00115). No evidence for such reaction, diffusion is assumed.
- 3 Sodium [cytosol] + N-Acetyl-L-Aspartate [cytosol] ⇌ 3 Sodium [extracellular space] + N-Acetyl-L-Aspartate [extracellular space]. Transport of N-Acetyl-L-Aspartate, no gene assigned. PMID 15836629. We investigated in the present study the transport characteristics of N-acetyl-L-aspartate in primary cultures of astrocytes from rat cerebral cortex and the involvement of NA+-coupled high-affinity carboxylate transporter NaC3 (formerly known as NaDC3) responsible for N-acetyl-L-aspartate transport. NA+-activation kinetics revealed that the NA+ to-N-acetyl-L-aspartate stoichiometry was 3 : 1 and concentration of Na+ necessary for half-maximal transport (KNA m) was 70 mm. NA+-dependent N-acetyl-L-aspartate transport was competitively inhibited by succinate with an inhibitory constant (Ki) of 1
- H+ [cytosol] + Oxaloacetate [cytosol] ⇌ H+ [extracellular space] + Oxaloacetate [extracellular space]. Transport of Oxaloacetate, Proton Symport, no gene assigned. PMID 10722937. I therefore point out that, if only oxaloacetate is to be transported from the mitochondrial matrix to the cytosol, then it is necessary to also make use of other carrier proteins in the inner mitochondrial membrane, namely, the dicarboxylate transporter and the phosphate transporter.
- Phenylacetate [cytosol] ⇌ Phenylacetate [extracellular space]. Transport of Phenylacetate by Diffusion, no gene assigned. no evidence for such reaction,diffusion is assumed.
- Urocanate [cytosol] ⇌ Urocanate [extracellular space]. Transport of Urocanate, no gene assigned. no evidence for such reaction,diffusion is assumed.
- Acetyl Isoleucine (Chemspider Id: 9964364) [cytosol] ⇌ Acetyl Isoleucine (Chemspider Id: 9964364) [extracellular space]. Transport of Acetyl Isoleucine, Extracellular, no gene assigned. no evidence for such reaction, diffusion is assumed.
- N-Acetylleucine [cytosol] ⇌ N-Acetylleucine [extracellular space]. Transport of Acetyl Leucine, Extracellular, no gene assigned. no evidence for such reaction, diffusion is assumed.
- Leucylleucine [cytosol] ⇌ Leucylleucine [extracellular space]. Transport of Leucylleucine, Reversible, no gene assigned. PMID 24870542. curation of Harvey. Addition of new rxns to Recon for enabling accurate whole-body physiology. Genes/proteins for the metabolic reactions occurance in the respective organ come from Human proteome data by Kim et al. Corresponding metabolites needed to be mentioned with transport reactions.
- Glycylproline [cytosol] ⇌ Glycylproline [extracellular space]. Transport of Glycylproline, no gene assigned. PMID 24870542. curation of Harvey. Addition of new rxns to Recon for enabling accurate whole-body physiology. Genes/proteins for the metabolic reactions occurance in the respective organ come from Human proteome data by Kim et al. Corresponding metabolites needed to be mentioned with transport reactions.
- L-Prolinylglycine [cytosol] ⇌ L-Prolinylglycine [extracellular space]. Transport of Prolylglycine, no gene assigned. PMID 24870542. curation of Harvey. Addition of new rxns to Recon for enabling accurate whole-body physiology. Genes/proteins for the metabolic reactions occurance in the respective organ come from Human proteome data by Kim et al. Corresponding metabolites needed to be mentioned with transport reactions.
- 5,6,7,8-Tetrahydrobiopterin [cytosol] ⇌ 5,6,7,8-Tetrahydrobiopterin [extracellular space]. Transport of 5,6,7,8-Tetrahydrobiopterin, no gene assigned. PMID 24870542. curation of Harvey. Addition of new rxns to Recon for enabling accurate whole-body physiology. Genes/proteins for the metabolic reactions occurance in the respective organ come from Human proteome data by Kim et al. Corresponding metabolites needed to be mentioned with transport reactions.
- H+ [extracellular space] + Alanyl-Glycyl-Lysine [extracellular space] ⇌ H+ [cytosol] + Alanyl-Glycyl-Lysine [cytosol]. Transport of AlaGlyLys, Extracellular, encoded by SLC15A1 or SLC15A2.
- H+ [extracellular space] + Arginyl-Alanyl-Alanine [extracellular space] ⇌ H+ [cytosol] + Arginyl-Alanyl-Alanine [cytosol]. Transport of ArgAlaAla, Extracellular, encoded by SLC15A1 or SLC15A2.
- H+ [extracellular space] + Arginyl-Glycyl-Glycine [extracellular space] ⇌ H+ [cytosol] + Arginyl-Glycyl-Glycine [cytosol]. Transport of ArgGlyGly, Extracellular, encoded by SLC15A1 or SLC15A2.
- H+ [extracellular space] + Glutaminyl-Lysyl-Lysine [extracellular space] ⇌ H+ [cytosol] + Glutaminyl-Lysyl-Lysine [cytosol]. Transport of GlnLysLys, Extracellular, encoded by SLC15A1 or SLC15A2.
- H+ [extracellular space] + Glycyl-Histidyl-Lysine [extracellular space] ⇌ H+ [cytosol] + Glycyl-Histidyl-Lysine [cytosol]. Transport of GlyHisLys, Extracellular, encoded by SLC15A1 or SLC15A2.
- H+ [extracellular space] + Glycyl-Lysyl-Cysteine [extracellular space] ⇌ H+ [cytosol] + Glycyl-Lysyl-Cysteine [cytosol]. Transport of GlyLysCys, Extracellular, encoded by SLC15A1 or SLC15A2.